AGORA2 Klebsiella oxytoca 10 5248: Drug metabolism
Organism: Klebsiella oxytoca 10 5248
12 reactions and 3 genes.
Reactions are grouped by the subsystem they have in other AGORA2 strains.

- 5-Aminosalicylic Acid (Mesalamine) + Acetyl-CoA -> N-Acetyl-5-Aminosalicylic Acid + CoA in the cytoplasm. 5-aminosalicylic acid acetylation, encoded by 883123.3.3908_48.peg.
- O2 [periplasm] + R788 (Fostamatinib) [periplasm] -> CO2 [periplasm] + H+ [cytoplasm] + phosphate [cytoplasm] + R406 [periplasm]. Glycerone Phosphate Phosphohydrolase (Fostamatinib), periplasmatic, no gene assigned.
- Chloramphenicol [periplasm] + H+ [cytoplasm] + NADPH [cytoplasm] <-> H2O [cytoplasm] + NADP+ [cytoplasm] + Nitrosochloramphenicol [periplasm]. Chloramphenicol Microbiota nitroreduction, periplasmatic, no gene assigned.
- 4 H+ [cytoplasm] + 0.5 O2 [cytoplasm] + Ubiquinol-8 [cytoplasm] -> H2O [cytoplasm] + 4 H+ [periplasm] + Ubiquinone-8 [cytoplasm]. Cytochrome Cbb3 oxidase (Ubiquinol), periplasmatic, no gene assigned.
- Clonazepam [periplasm] + 3 H+ [cytoplasm] + 3 NADPH [cytoplasm] <-> 7-Aminoclonazepam [periplasm] + 2 H2O [cytoplasm] + 3 NADP+ [cytoplasm]. Clonazepam Microbiota nitroreduction, periplasmatic, no gene assigned.
- 5-Fluorocytosine + H2O + H+ -> 5-Fluorouracil + Ammonium in the cytoplasm. Cytosine Deaminase (5-Fluorocytosine), encoded by 883123.3.1505.peg or 883123.3.4931.peg.
- ATP [cytoplasm] + H2O [cytoplasm] + potassium [periplasm] -> ADP [cytoplasm] + H+ [periplasm] + potassium [cytoplasm] + phosphate [cytoplasm]. H+/K+ Gastric/Non-Gastric P-ATPase And ABC ATPase, periplasmatic (EC 3.6.3.10, 3.6.3.12), no gene assigned.
- Acetyl-CoA + Isoniazid <-> N-Acetylisoniazid + CoA in the cytoplasm. 5-aminosalicylic acid acetylation, encoded by 883123.3.3908_48.peg.
- 3 H+ [periplasm] + 3 NADPH [cytoplasm] + Nitrazepam, Benzalin, Neozepam [periplasm] <-> 7-Amino Nitrozepam [periplasm] + 2 H2O [periplasm] + 3 NADP+ [cytoplasm]. Nitrazepam Microbiota nitroreduction, periplasmatic, no gene assigned.
- 2-Demethylmenaquinol 8 [cytoplasm] + selenate [periplasm] -> 2-Demethylmenaquinone 8 [cytoplasm] + H2O [periplasm] + selenite [periplasm]. Selenate reductase (2-demethylmenaquinone), periplasmatic, no gene assigned.
- Menaquinol 8 [cytoplasm] + selenate [periplasm] -> H2O [periplasm] + Menaquinone 8 [cytoplasm] + selenite [periplasm]. Selenate reductase (Menaquinol), periplasmatic, no gene assigned.
- 2 H+ [periplasm] + NADH [cytoplasm] + NADP+ [cytoplasm] -> 2 H+ [cytoplasm] + NAD+ [cytoplasm] + NADPH [cytoplasm]. NAD(P) transhydrogenase, periplasmatic (EC 1.6.1.1), no gene assigned.

Genes: 883123.3.3908_48.peg, 883123.3.1505.peg, 883123.3.4931.peg